Purine metabolism - Thalassotalea sp. PS06
KEGG pathway thap00230
Organism: Thalassotalea sp. PS06 (Prokaryotes > Bacteria > other Gammaproteobacteria > Thalassotalea)
Projected from a reference pathway through KEGG orthologs, so not all of it need apply to this organism.
Class: Metabolism > Nucleotide metabolism

[De novo purine biosynthesis, PRPP + glutamine => IMP (module M00048, complete in this genome)]
Step 1: 5-Phospho-alpha-D-ribose 1-diphosphate + L-Glutamine => 5-Phosphoribosylamine. 5-Phosphoribosylamine + Diphosphate + L-Glutamate <=> L-Glutamine + 5-Phospho-alpha-D-ribose 1-diphosphate + H2O (R01072, EC 2.4.2.14). Catalysed by amidophosphoribosyltransferase: purF (FNC98_11120).
Step 2: 5-Phosphoribosylamine => 5'-Phosphoribosylglycinamide. ATP + 5-Phosphoribosylamine + Glycine <=> ADP + Orthophosphate + 5'-Phosphoribosylglycinamide (R04144, EC 6.3.4.13). Catalysed by phosphoribosylamine---glycine ligase: purD (FNC98_01300).
Step 3: 5'-Phosphoribosylglycinamide => 5'-Phosphoribosyl-N-formylglycinamide. 10-Formyltetrahydrofolate + 5'-Phosphoribosylglycinamide <=> Tetrahydrofolate + 5'-Phosphoribosyl-N-formylglycinamide (R04325, EC 2.1.2.2). Catalysed by phosphoribosylglycinamide formyltransferase 1: purN (FNC98_09190).
Step 4: 5'-Phosphoribosyl-N-formylglycinamide => 2-(Formamido)-N1-(5'-phosphoribosyl)acetamidine. ATP + 5'-Phosphoribosyl-N-formylglycinamide + L-Glutamine + H2O <=> ADP + Orthophosphate + 2-(Formamido)-N1-(5'-phosphoribosyl)acetamidine + L-Glutamate (R04463, EC 6.3.5.3). Catalysed by phosphoribosylformylglycinamidine synthase: purL (FNC98_03035).
Step 5: 2-(Formamido)-N1-(5'-phosphoribosyl)acetamidine => Aminoimidazole ribotide. ATP + 2-(Formamido)-N1-(5'-phosphoribosyl)acetamidine <=> ADP + Orthophosphate + Aminoimidazole ribotide (R04208, EC 6.3.3.1). Catalysed by phosphoribosylformylglycinamidine cyclo-ligase: purM (FNC98_09185).
Step 6: Aminoimidazole ribotide => 5-Carboxyamino-1-(5-phospho-D-ribosyl)imidazole. ATP + Aminoimidazole ribotide + HCO3- <=> ADP + Orthophosphate + 5-Carboxyamino-1-(5-phospho-D-ribosyl)imidazole (R07404, EC 6.3.4.18). Catalysed by 5-(carboxyamino)imidazole ribonucleotide synthase: FNC98_00105.
Step 7: 5-Carboxyamino-1-(5-phospho-D-ribosyl)imidazole <=> 1-(5-Phospho-D-ribosyl)-5-amino-4-imidazolecarboxylate (R07405, EC 5.4.99.18). Catalysed by 5-(carboxyamino)imidazole ribonucleotide mutase: purE (FNC98_00110).
Step 8: 1-(5-Phospho-D-ribosyl)-5-amino-4-imidazolecarboxylate <=> 1-(5'-Phosphoribosyl)-5-amino-4-(N-succinocarboxamide)-imidazole. ATP + 1-(5-Phospho-D-ribosyl)-5-amino-4-imidazolecarboxylate + L-Aspartate <=> ADP + Orthophosphate + 1-(5'-Phosphoribosyl)-5-amino-4-(N-succinocarboxamide)-imidazole (R04591, EC 6.3.2.6). Catalysed by phosphoribosylaminoimidazole-succinocarboxamide synthase: FNC98_08875.
Step 9: 1-(5'-Phosphoribosyl)-5-amino-4-(N-succinocarboxamide)-imidazole <=> 1-(5'-Phosphoribosyl)-5-amino-4-imidazolecarboxamide. 1-(5'-Phosphoribosyl)-5-amino-4-(N-succinocarboxamide)-imidazole <=> Fumarate + 1-(5'-Phosphoribosyl)-5-amino-4-imidazolecarboxamide (R04559, EC 4.3.2.2). Catalysed by adenylosuccinate lyase: purB (FNC98_07885).
Step 10: 1-(5'-Phosphoribosyl)-5-amino-4-imidazolecarboxamide => 1-(5'-Phosphoribosyl)-5-formamido-4-imidazolecarboxamide. 10-Formyltetrahydrofolate + 1-(5'-Phosphoribosyl)-5-amino-4-imidazolecarboxamide <=> Tetrahydrofolate + 1-(5'-Phosphoribosyl)-5-formamido-4-imidazolecarboxamide (R04560, EC 2.1.2.3). Catalysed by phosphoribosylaminoimidazolecarboxamide formyltransferase / IMP cyclohydrolase: purH (FNC98_01290).
Step 11: 1-(5'-Phosphoribosyl)-5-formamido-4-imidazolecarboxamide <=> IMP. IMP + H2O <=> 1-(5'-Phosphoribosyl)-5-formamido-4-imidazolecarboxamide (R01127, EC 3.5.4.10). Catalysed by phosphoribosylaminoimidazolecarboxamide formyltransferase / IMP cyclohydrolase: purH.

[Guanine ribonucleotide biosynthesis, IMP => GDP,GTP (module M00050, complete in this genome)]
Step 1: IMP => Xanthosine 5'-phosphate. IMP + NAD+ + H2O <=> Xanthosine 5'-phosphate + NADH + H+ (R01130, EC 1.1.1.205). Catalysed by IMP dehydrogenase: guaB (FNC98_02920).
Step 2: Xanthosine 5'-phosphate => GMP. ATP + Xanthosine 5'-phosphate + Ammonia <=> AMP + Diphosphate + GMP (R01230, EC 6.3.5.2). Catalysed by GMP synthase (glutamine-hydrolysing): guaA (FNC98_02925). Alternatively: ATP + Xanthosine 5'-phosphate + L-Glutamine + H2O <=> AMP + Diphosphate + GMP + L-Glutamate (R01231, EC 6.3.5.2). Catalysed by GMP synthase (glutamine-hydrolysing): guaA.
Step 3: GMP <=> GDP. ATP + GMP <=> ADP + GDP (R00332, EC 2.7.4.8). Catalysed by guanylate kinase: FNC98_16115.
Step 4: GDP <=> GTP. ATP + GDP <=> ADP + GTP (R00330, EC 2.7.4.6). Catalysed by nucleoside-diphosphate kinase: FNC98_02870.

[Adenine ribonucleotide biosynthesis, IMP => ADP,ATP (module M00049, complete in this genome)]
Step 1: IMP => N6-(1,2-Dicarboxyethyl)-AMP. GTP + IMP + L-Aspartate <=> GDP + Orthophosphate + N6-(1,2-Dicarboxyethyl)-AMP (R01135, EC 6.3.4.4). Catalysed by adenylosuccinate synthase: FNC98_00985.
Step 2: N6-(1,2-Dicarboxyethyl)-AMP => AMP. N6-(1,2-Dicarboxyethyl)-AMP <=> Fumarate + AMP (R01083, EC 4.3.2.2). Catalysed by adenylosuccinate lyase: purB.
Step 3: AMP <=> ADP. ATP + AMP <=> 2 ADP (R00127, EC 2.7.4.3). Catalysed by adenylate kinase: FNC98_06085.
Step 4: ADP <=> ATP. ATP + NDP <=> ADP + Nucleoside triphosphate (R00331, EC 2.7.4.6). Catalysed by nucleoside-diphosphate kinase: FNC98_02870.

[Deoxyribonucleotide biosynthesis, ADP/GDP/CDP/UDP => dATP/dGTP/dCTP/dUTP (module M00053, complete in this genome)]
Step 1: ADP => dADP. dADP + Thioredoxin disulfide + H2O <=> Thioredoxin + ADP (R02017, EC 1.17.4.1). Catalysed by ribonucleoside-diphosphate reductase alpha chain: nrdA (FNC98_07050); ribonucleoside-diphosphate reductase beta chain: nrdB (FNC98_07045).
Step 2: dADP <=> dATP. ATP + dADP <=> ADP + dATP (R01137, EC 2.7.4.6). Catalysed by nucleoside-diphosphate kinase: FNC98_02870.
Step 3: New starting compound: GDP => dGDP. dGDP + Thioredoxin disulfide + H2O <=> GDP + Thioredoxin (R02019, EC 1.17.4.1). Catalysed by ribonucleoside-diphosphate reductase alpha chain: nrdA; ribonucleoside-diphosphate reductase beta chain: nrdB.
Step 4: dGDP <=> dGTP. ATP + dGDP <=> ADP + dGTP (R01857, EC 2.7.4.6). Catalysed by nucleoside-diphosphate kinase: FNC98_02870.
Step 5: New starting compound: CDP => dCDP. dCDP + Thioredoxin disulfide + H2O <=> Thioredoxin + CDP (R02024, EC 1.17.4.1). Catalysed by ribonucleoside-diphosphate reductase alpha chain: nrdA; ribonucleoside-diphosphate reductase beta chain: nrdB.
Step 6: dCDP => dCTP. ATP + dCDP <=> ADP + dCTP (R02326, EC 2.7.4.6). Catalysed by nucleoside-diphosphate kinase: FNC98_02870.
Step 7: New starting compound: UDP => dUDP. dUDP + Thioredoxin disulfide + H2O <=> Thioredoxin + UDP (R02018, EC 1.17.4.1). Catalysed by ribonucleoside-diphosphate reductase alpha chain: nrdA; ribonucleoside-diphosphate reductase beta chain: nrdB.
Step 8: dUDP => dUTP. ATP + dUDP <=> ADP + dUTP (R02331, EC 2.7.4.6). Catalysed by nucleoside-diphosphate kinase: FNC98_02870.

[Adenine ribonucleotide degradation, AMP => Urate (module M00958, partly present)]
Step 1: AMP => IMP. Reaction R00181. No gene is listed for this step.
Step 2: IMP => Inosine. IMP + H2O <=> Inosine + Orthophosphate (R01126, EC 3.1.3.5, 3.1.3.-). Catalysed by 5'/3'-nucleotidase: surE (FNC98_11980); GMP/IMP 5'-nucleotidase: FNC98_15020.
Step 3: From the substrate of step 1: AMP => Adenosine. AMP + H2O <=> Adenosine + Orthophosphate (R00183, EC 3.1.3.5). Catalysed by 5'/3'-nucleotidase: surE.
Step 4: Adenosine => Inosine. Adenosine + H2O <=> Inosine + Ammonia (R01560, EC 3.5.4.4). Catalysed by adenosine deaminase: FNC98_07770; purine-nucleoside/S-methyl-5'-thioadenosine phosphorylase / adenosine deaminase: pgeF (FNC98_12175).
Step 5: Inosine <=> Hypoxanthine. Inosine + Orthophosphate <=> Hypoxanthine + alpha-D-Ribose 1-phosphate (R01863, EC 2.4.2.1). Catalysed by purine-nucleoside phosphorylase: deoD (FNC98_07765); purine-nucleoside/S-methyl-5'-thioadenosine phosphorylase / adenosine deaminase: pgeF.
Step 6: Hypoxanthine => Xanthine. Reaction R01768 or R01769. No gene is listed for this step.
Step 7: Xanthine => Urate. Reaction R02103 or R02107. No gene is listed for this step.

[Guanine ribonucleotide degradation, GMP => Urate (module M00959, partly present)]
Step 1: GMP => Guanosine. GMP + H2O <=> Guanosine + Orthophosphate (R01227, EC 3.1.3.5, 3.1.3.-). Catalysed by 5'/3'-nucleotidase: surE; GMP/IMP 5'-nucleotidase: FNC98_15020.
Step 2: Guanosine <=> Guanine. Guanosine + Orthophosphate <=> Guanine + alpha-D-Ribose 1-phosphate (R02147, EC 2.4.2.1). Catalysed by purine-nucleoside phosphorylase: deoD; purine-nucleoside/S-methyl-5'-thioadenosine phosphorylase / adenosine deaminase: pgeF.
Step 3: Guanine => Xanthine. Reaction R01676. No gene is listed for this step.
Step 4: Xanthine => Urate. Reaction R02103 or R02107. No gene is listed for this step.

[Further reactions]
- D-Ribose 5-phosphate => 5-Phospho-alpha-D-ribose 1-diphosphate. ATP + D-Ribose 5-phosphate <=> AMP + 5-Phospho-alpha-D-ribose 1-diphosphate (R01049, EC 2.7.6.1). Catalysed by ribose-phosphate pyrophosphokinase: FNC98_10105.
- 1-(5'-Phosphoribosyl)-5-amino-4-imidazolecarboxamide <=> 5-Amino-4-imidazolecarboxyamide. 1-(5'-Phosphoribosyl)-5-amino-4-imidazolecarboxamide + Diphosphate <=> 5-Amino-4-imidazolecarboxyamide + 5-Phospho-alpha-D-ribose 1-diphosphate (R04378, EC 2.4.2.7). Catalysed by adenine phosphoribosyltransferase: FNC98_10300.
- AMP => Adenine. AMP + H2O <=> Adenine + D-Ribose 5-phosphate (R00182, EC 3.2.2.4). Catalysed by pyrimidine/purine-5'-nucleotide nucleosidase: FNC98_10405.
- Adenine <=> Deoxyadenosine. Deoxyadenosine + Orthophosphate <=> Adenine + 2-Deoxy-D-ribose 1-phosphate (R02557, EC 2.4.2.1). Catalysed by purine-nucleoside phosphorylase: deoD.
- dAMP <=> dADP. ATP + dAMP <=> ADP + dADP (R01547, EC 2.7.4.3). Catalysed by adenylate kinase: FNC98_06085.
- dAMP <=> Deoxyadenosine. dAMP + H2O <=> Deoxyadenosine + Orthophosphate (R02088, EC 3.1.3.5). Catalysed by 5'/3'-nucleotidase: surE.
- Deoxyadenosine => Deoxyinosine. Deoxyadenosine + H2O <=> Deoxyinosine + Ammonia (R02556, EC 3.5.4.4). Catalysed by adenosine deaminase: FNC98_07770.
- Deoxyinosine <=> Hypoxanthine. Deoxyinosine + Orthophosphate <=> Hypoxanthine + 2-Deoxy-D-ribose 1-phosphate (R02748, EC 2.4.2.1). Catalysed by purine-nucleoside phosphorylase: deoD.
- AMP <=> Adenine. AMP + Diphosphate <=> Adenine + 5-Phospho-alpha-D-ribose 1-diphosphate (R00190, EC 2.4.2.7). Catalysed by adenine phosphoribosyltransferase: FNC98_10300.
- Adenosine <=> Adenine. Adenosine + Orthophosphate <=> Adenine + alpha-D-Ribose 1-phosphate (R01561, EC 2.4.2.1). Catalysed by purine-nucleoside phosphorylase: deoD; purine-nucleoside/S-methyl-5'-thioadenosine phosphorylase / adenosine deaminase: pgeF.
- Xanthine => Xanthosine 5'-phosphate. Xanthosine 5'-phosphate + Diphosphate <=> Xanthine + 5-Phospho-alpha-D-ribose 1-diphosphate (R02142, EC 2.4.2.22). Catalysed by xanthine phosphoribosyltransferase: FNC98_10215.
- Xanthosine 5'-phosphate => Xanthosine. Xanthosine 5'-phosphate + H2O <=> Xanthosine + Orthophosphate (R02719, EC 3.1.3.5). Catalysed by 5'/3'-nucleotidase: surE.
- Xanthosine <=> Xanthine. Xanthosine + Orthophosphate <=> Xanthine + alpha-D-Ribose 1-phosphate (R02297, EC 2.4.2.1). Catalysed by purine-nucleoside phosphorylase: deoD.
- P1,P4-Bis(5'-adenosyl)tetraphosphate => ADP. P1,P4-Bis(5'-adenosyl)tetraphosphate + H2O <=> 2 ADP (R00125, EC 3.6.1.41). Catalysed by bis(5'-nucleosyl)-tetraphosphatase (symmetrical): FNC98_13275.
- ATP => AMP. ATP + H2O <=> AMP + Diphosphate (R00087, EC 3.6.1.9). Catalysed by nucleoside triphosphate diphosphatase: mazG (FNC98_12040).
- 3',5'-Cyclic AMP => AMP. 3',5'-Cyclic AMP + H2O <=> AMP (R00191, EC 3.1.4.53). Catalysed by 3',5'-cyclic-AMP phosphodiesterase: FNC98_13455.
- Guanine => GMP. GMP + Diphosphate <=> Guanine + 5-Phospho-alpha-D-ribose 1-diphosphate (R01229, EC 2.4.2.22). Catalysed by xanthine phosphoribosyltransferase: FNC98_10215.
- dGTP => dGMP. dGTP + H2O <=> dGMP + Diphosphate (R01855, EC 3.6.1.-). Catalysed by XTP/dITP diphosphohydrolase: FNC98_03060.
- dGMP <=> Deoxyguanosine. dGMP + H2O <=> Deoxyguanosine + Orthophosphate (R01968, EC 3.1.3.5). Catalysed by 5'/3'-nucleotidase: surE.
- dGMP <=> dGDP. ATP + dGMP <=> ADP + dGDP (R02090, EC 2.7.4.8). Catalysed by guanylate kinase: FNC98_16115.
- N6-Succino-2-amino-2'-deoxyadenylate => dZMP. N6-Succino-2-amino-2'-deoxyadenylate <=> dZMP + Fumarate (R12851, EC 4.3.2.2). Catalysed by adenylosuccinate lyase: purB.
- dZMP => dZDP. dZMP + ATP <=> dZDP + ADP (R12852, EC 2.7.4.8). Catalysed by guanylate kinase: FNC98_16115.
- dZDP => dZTP. dZDP + ATP <=> dZTP + ADP (R12853, EC 2.7.4.6). Catalysed by nucleoside-diphosphate kinase: FNC98_02870.
- Deoxyguanosine <=> Guanine. Deoxyguanosine + Orthophosphate <=> Guanine + 2-Deoxy-D-ribose 1-phosphate (R01969, EC 2.4.2.1). Catalysed by purine-nucleoside phosphorylase: deoD.
- dGTP => Deoxyguanosine. dGTP + H2O <=> Deoxyguanosine + Triphosphate (R01856, EC 3.1.5.1). Catalysed by dGTPase: FNC98_06005.
- GTP => GMP. GTP + H2O <=> GMP + Diphosphate (R00426, EC 3.6.1.9). Catalysed by nucleoside triphosphate diphosphatase: mazG.
- GTP => Guanosine 3'-diphosphate 5'-triphosphate. ATP + GTP <=> AMP + Guanosine 3'-diphosphate 5'-triphosphate (R00429, EC 2.7.6.5). Catalysed by GTP pyrophosphokinase: relA (FNC98_12045); GTP diphosphokinase / guanosine-3',5'-bis(diphosphate) 3'-diphosphatase: spoT (FNC98_16105).
- Guanosine 3'-diphosphate 5'-triphosphate <=> Guanosine 3',5'-bis(diphosphate). Guanosine 3'-diphosphate 5'-triphosphate + H2O <=> Guanosine 3',5'-bis(diphosphate) + Orthophosphate (R03409, EC 3.6.1.11, 3.6.1.40). Catalysed by exopolyphosphatase / guanosine-5'-triphosphate,3'-diphosphate pyrophosphatase: FNC98_16020.
- Guanosine 3',5'-bis(diphosphate) <=> GDP. Guanosine 3',5'-bis(diphosphate) + H2O <=> GDP + Diphosphate (R00336, EC 3.1.7.2). Catalysed by GTP diphosphokinase / guanosine-3',5'-bis(diphosphate) 3'-diphosphatase: spoT.
- IDP <=> ITP. ATP + IDP <=> ADP + ITP (R00722, EC 2.7.4.6). Catalysed by nucleoside-diphosphate kinase: FNC98_02870.
- ITP => IMP. ITP + H2O <=> IMP + Diphosphate (R00720, EC 3.6.1.66). Catalysed by XTP/dITP diphosphohydrolase: FNC98_03060; nucleoside triphosphate diphosphatase: mazG.
- ADP-ribose => D-Ribose 5-phosphate. ADP-ribose + H2O <=> AMP + D-Ribose 5-phosphate (R01054, EC 3.6.1.13, 3.6.1.-). Catalysed by ADP-ribose diphosphatase: FNC98_13465; ADP compounds hydrolase: nudE (FNC98_15015).
- alpha-D-Ribose 1-phosphate <=> D-Ribose 5-phosphate (R01057, EC 5.4.2.2, 5.4.2.7). Catalysed by phosphoglucomutase: FNC98_06885; phosphopentomutase: FNC98_07735.
- XTP => Xanthosine 5'-phosphate. XTP + H2O <=> Xanthosine 5'-phosphate + Diphosphate (R02720, EC 3.6.1.66). Catalysed by XTP/dITP diphosphohydrolase: FNC98_03060.
- dIDP <=> dITP. ATP + dIDP <=> ADP + dITP (R03530, EC 2.7.4.6). Catalysed by nucleoside-diphosphate kinase: FNC98_02870.
- dITP => 2'-Deoxyinosine 5'-phosphate. dITP + H2O <=> 2'-Deoxyinosine 5'-phosphate + Diphosphate (R03531, EC 3.6.1.66). Catalysed by XTP/dITP diphosphohydrolase: FNC98_03060.
- 3'-AMP => Adenosine. 3'-AMP + H2O <=> Adenosine + Orthophosphate (R01562, EC 3.1.3.6). Catalysed by 5'/3'-nucleotidase: surE.
- Guanosine 3'-phosphate => Guanosine. Guanosine 3'-phosphate + H2O <=> Guanosine + Orthophosphate (R02148, EC 3.1.3.6). Catalysed by 5'/3'-nucleotidase: surE.
- Sulfate => Adenylyl sulfate. ATP + Sulfate <=> Diphosphate + Adenylyl sulfate (R00529, EC 2.7.7.4). Catalysed by sulfate adenylyltransferase subunit 1: cysN (FNC98_04310); sulfate adenylyltransferase subunit 2: cysD (FNC98_04305).
- Adenylyl sulfate => 3'-Phosphoadenylyl sulfate. ATP + Adenylyl sulfate <=> ADP + 3'-Phosphoadenylyl sulfate (R00509, EC 2.7.1.25). Catalysed by adenylylsulfate kinase: cysC (FNC98_04320).

[Modules complete in this genome]
- De novo purine biosynthesis, PRPP + glutamine => IMP (M00048)
- Adenine ribonucleotide biosynthesis, IMP => ADP,ATP (M00049)
- Guanine ribonucleotide biosynthesis, IMP => GDP,GTP (M00050)
- Deoxyribonucleotide biosynthesis, ADP/GDP/CDP/UDP => dATP/dGTP/dCTP/dUTP (M00053)
- PRPP biosynthesis, ribose-5P => PRPP (M00005)
